# Cardiolipin Biosynthesis CL(12:0/i-12:0/i-13:0/i-21:0) (SMP0267361, PW269155)

Organism: Mus musculus
Category: Metabolite Pathway / Metabolic
Propagated by homology from PW194665

## Summary
Cardiolipin (CL) is an important component of the inner mitochondrial membrane where it constitutes about 20% of the total lipid composition. It is essential for the optimal function of numerous enzymes that are involved in mitochondrial energy metabolism (Wikipedia). Cardiolipin biosynthesis occurs mainly in the mitochondria, but there also exists an alternative synthesis route for CDP-diacylglycerol that takes place in the endoplasmic reticulum. This second route may supplement this pathway. All membrane-localized enzymes are coloured dark green in the image. First, dihydroxyacetone phosphate (or glycerone phosphate) from glycolysis is used by the cytosolic enzyme glycerol-3-phosphate dehydrogenase [NAD(+)] to synthesize sn-glycerol 3-phosphate. Second, the mitochondrial outer membrane enzyme glycerol-3-phosphate acyltransferase esterifies an acyl-group to the sn-1 position of sn-glycerol 3-phosphate to form 1-acyl-sn-glycerol 3-phosphate (lysophosphatidic acid or LPA). Third, the enzyme 1-acyl-sn-glycerol-3-phosphate acyltransferase converts LPA into phosphatidic acid (PA or 1,2-diacyl-sn-glycerol 3-phosphate) by esterifying an acyl-group to the sn-2 position of the glycerol backbone. PA is then transferred to the inner mitochondrial membrane to continue cardiolipin synthesis. Fourth, magnesium-dependent phosphatidate cytidylyltransferase catalyzes the conversion of PA into CDP-diacylglycerol. Fifth, CDP-diacylglycerol--glycerol-3-phosphate 3-phosphatidyltransferase synthesizes phosphatidylglycerophosphate (PGP). Sixth, phosphatidylglycerophosphatase and protein-tyrosine phosphatase dephosphorylates PGP to form phosphatidylglycerol (PG). Last, cardiolipin synthase catalyzes the synthesis of cardiolipin by transferring a phosphatidyl group from a second CDP-diacylglycerol to PG. It requires a divalent metal cation cofactor.

## Reactions among these elements
1. Dihydroxyacetone phosphate + NADH => Glycerol 3-phosphate + NAD; catalyst: Glycerol-3-phosphate dehydrogenase [NAD(+)], cytoplasmic (Gpd1)
2. Lauroyl-CoA + Glycerol 3-phosphate => Coenzyme A + LysoPA(12:0/0:0); catalyst: Glycerol-3-phosphate acyltransferase (Gpam), glycerol-3-phosphate acyltransferase

## Proteins
Glycerol-3-phosphate dehydrogenase [NAD(+)], cytoplasmic (Gpd1, P13707); Glycerol-3-phosphate dehydrogenase [NAD(+)], cytoplasmic (Gpd1, Q5DTS5); 1-Acyl-sn-glycerol-3-phosphate acyltransferase epsilon (Agpat5, Q9D1E8); 1-acyl-sn-glycerol-3-phosphate acyltransferase epsilon (Agpat5, Q8CGN6); Phosphatidate cytidylyltransferase 2 (Cds2, Q99L43); Phosphatidate cytidylyltransferase 2 (Cds2, Q6NSU1); CDP-diacylglycerol--glycerol-3-phosphate 3-phosphatidyltransferase, mitochondrial (Pgs1, Q8BHF7); CDP-diacylglycerol--glycerol-3-phosphate 3-phosphatidyltransferase, mitochondrial (Pgs1, Q8R4R7); Phosphatidylglycerophosphatase and protein-tyrosine phosphatase 1 (Ptpmt1, Q66GT5); Phosphatidylglycerophosphatase and protein-tyrosine phosphatase 1 (Ptpmt1, Q9D622); Glycerol-3-phosphate acyltransferase; Cardiolipin synthase

## Genes in the diagram
Gpam, Crls1

## Metabolites
CDP-DG(i-13:0/i-21:0); Coenzyme A; Cytidine monophosphate; Cytidine triphosphate; Dihydroxyacetone phosphate; Glycerol 3-phosphate; Hydrogen Ion; Isododecanoyl-CoA; Lauroyl-CoA; LysoPA(12:0/0:0); NAD; NADH; PG(16:0/16:0); Phosphate; Pyrophosphate; Water

## References
PMID 3027100, PMID 3755721, PMID 3015943, PMID 1721057, PMID 16682971, PMID 16141072